# Cardiolipin Biosynthesis CL(i-13:0/15:0/17:0/a-21:0) (SMP0232679)

Organism: Homo sapiens
Category: Metabolite Pathway / Metabolic

## Reactions among these elements
1. Dihydroxyacetone phosphate + NADH => Glycerol 3-phosphate + NAD; enzyme: Glycerol-3-phosphate dehydrogenase [NAD(+)], cytoplasmic (GPD1)
2. Isotridecanoyl-CoA + Glycerol 3-phosphate => Coenzyme A + LysoPA(i-13:0/0:0); enzyme: Glycerol-3-phosphate acyltransferase (GPAM)

## Proteins
Glycerol-3-phosphate dehydrogenase [NAD(+)], cytoplasmic (GPD1, P21695); 1-Acyl-sn-glycerol-3-phosphate acyltransferase epsilon (AGPAT5, Q9NUQ2); Phosphatidate cytidylyltransferase 2 (CDS2, O95674); CDP-diacylglycerol--glycerol-3-phosphate 3-phosphatidyltransferase, mitochondrial (PGS1, Q32NB8); Phosphatidylglycerophosphatase and protein-tyrosine phosphatase 1 (PTPMT1, Q8WUK0); Cardiolipin synthase (CRLS1, Q9UJA2); Glycerol-3-phosphate acyltransferase

## Genes in the diagram
GPAM

## Metabolites
Coenzyme A; Cytidine monophosphate; Cytidine triphosphate; Dihydroxyacetone phosphate; Glycerol 3-phosphate; Hydrogen Ion; Isotridecanoyl-CoA; LysoPA(i-13:0/0:0); NAD; NADH; Pentadecanoyl-CoA; PG(16:0/16:0); Phosphate; Pyrophosphate; Water

## Description
Cardiolipin (CL) is an important component of the inner mitochondrial membrane where it constitutes about 20% of the total lipid composition. It is essential for the optimal function of numerous enzymes that are involved in mitochondrial energy metabolism (Wikipedia). Cardiolipin biosynthesis occurs mainly in the mitochondria, but there also exists an alternative synthesis route for CDP-diacylglycerol that takes place in the endoplasmic reticulum. This second route may supplement this pathway. All membrane-localized enzymes are coloured dark green in the image. First, dihydroxyacetone phosphate (or glycerone phosphate) from glycolysis is used by the cytosolic enzyme glycerol-3-phosphate dehydrogenase [NAD(+)] to synthesize sn-glycerol 3-phosphate. Second, the mitochondrial outer membrane enzyme glycerol-3-phosphate acyltransferase esterifies an acyl-group to the sn-1 position of sn-glycerol 3-phosphate to form 1-acyl-sn-glycerol 3-phosphate (lysophosphatidic acid or LPA). Third, the enzyme 1-acyl-sn-glycerol-3-phosphate acyltransferase converts LPA into phosphatidic acid (PA or 1,2-diacyl-sn-glycerol 3-phosphate) by esterifying an acyl-group to the sn-2 position of the glycerol backbone. PA is then transferred to the inner mitochondrial membrane to continue cardiolipin synthesis. Fourth, magnesium-dependent phosphatidate cytidylyltransferase catalyzes the conversion of PA into CDP-diacylglycerol. Fifth, CDP-diacylglycerol--glycerol-3-phosphate 3-phosphatidyltransferase synthesizes phosphatidylglycerophosphate (PGP). Sixth, phosphatidylglycerophosphatase and protein-tyrosine phosphatase dephosphorylates PGP to form phosphatidylglycerol (PG). Last, cardiolipin synthase catalyzes the synthesis of cardiolipin by transferring a phosphatidyl group from a second CDP-diacylglycerol to PG. It requires a divalent metal cation cofactor.

## References
PMID 16678169, PMID 21173190, PMID 22409430, PMID 18238778, PMID 16460752, PMID 24549054, PMID 7772607, PMID 14702039, PMID 17974005